One subsystem of 1496.3130.PATRIC.KEGGprot.bhi (csbl/cdifficile_diet_interactions), a genome-scale metabolic model of an organism or community that the file does not name: 8 reactions and 10 genes.
The model file names no subsystems; reactions are grouped by the subsystem or pathway that their identifiers have in BiGG, VMH, KEGG or MetaCyc, so a group may be only a fragment of its pathway.
Identifiers like halk:CUU95_12670 are KEGG genes, often of other species, which seem to stand in for this genome's matching genes.

1. Udp-N-Acetylmuramoyl-L-Alanyl-D-Glutamyl-L-Lysine:Alanyl-D-Alanine Ligase (Adp-Forming), EC 6.3.2.10
   UDP-N-acetylmuramoyl-L-alanyl-D-glutamyl-L-lysine + ATP + Ala-Ala <-> UDP-N-acetylmuramoyl-L-alanyl-D-glutamyl-L-lysyl-D-alanyl-D-alanine + ADP + Phosphate + H+  (cytosol)
   Genes: halk:CUU95_12670 or dsf:UWK_01734 or cdf:CD630_26550 or thu:AC731_011185

2. Undecaprenyl-diphosphate phosphohydrolase, EC 3.6.1.27
   Bactoprenyl diphosphate + H2O -> Phosphate + 2 H+ + Undecaprenylphosphate  (cytosol)
   Genes: cari:FNU76_10650 or cdf:CD630_13320 or pdc:CDIF630_03270

3. Udpmurac(Oyl-L-Ala-D-Gamma-Glu-L-Lys-D-Ala-D-Ala):Undecaprenyl-Phosphate Phospho-N-Acetylmuramoyl-Pentapeptide-Transferase, EC 2.7.8.13
   Undecaprenylphosphate + UDPMurAc(oyl-L-Ala-D-gamma-Glu-L-Lys-D-Ala-D-Ala) <-> MurAc(oyl-L-Ala-D-gamma-Glu-L-Lys-D-Ala-D-Ala)-diphospho- undecaprenol + UMP  (cytosol)
   Genes: pdc:CDIF630_02908

4. Udp-N-Acetylmuramoyl-L-Alanyl-Gamma-D-Glutamyl-Meso-2,6-Diaminopimeloyl-D-Alanyl-D-Alanine:Undecaprenyl-Phosphate Phospho-N-Acetylmuramoyl-Pentapeptide-Transferase, EC 2.7.8.13
   Undecaprenylphosphate + UDP-N-acetylmuramoyl-L-alanyl-D-glutamyl-6-carboxy-L-lysyl-D-alanyl- D-alanine <-> UMP + Undecaprenyl-diphospho-N-acetylmuramoyl-L-alanyl-D-glutamyl-meso-2-6-diaminopimeloyl-D-alanyl-D-alanine  (cytosol)
   Genes: pdc:CDIF630_02908

5. Udp-N-Acetyl-D-Glucosamine:Undecaprenyl-Diphospho-N-Acetylmuramoyl-L-Alanyl-Gamma-D-Glutamyl-Meso-2,6-Diaminopimeloyl-D-Alanyl-D-Alanine 4-Beta-N-Acetylglucosaminlytransferase, EC 2.4.1.227
   Undecaprenyl-diphospho-N-acetylmuramoyl-L-alanyl-D-glutamyl-meso-2-6-diaminopimeloyl-D-alanyl-D-alanine + UDP-N-acetylglucosamine <-> Undecaprenyl-diphospho-N-acetylmuramoyl--N-acetylglucosamine-L-ala-D-glu-meso-2-6-diaminopimeloyl-D-ala-D-ala + UDP  (cytosol)
   Genes: lxy:O159_16300 or pdc:CDIF630_02905

6. Udp-N-Acetyl-D-Glucosamine:N-Acetyl-Alpha-D-Muramyl(Oyl-L-Ala-Gamma-D-Glu-L-Lys-D-Ala-D-Ala)-Diphosphoundecaprenol 4-Beta-N-Acetylglucosaminlytransferase, EC 2.4.1.227
   MurAc(oyl-L-Ala-D-gamma-Glu-L-Lys-D-Ala-D-Ala)-diphospho- undecaprenol + UDP-N-acetylglucosamine <-> Undecaprenyl-diphospho-N-acetylmuramoyl-(N-acetylglucosamine)-L-alanyl-gamma-D-glutamyl-L-lysyl-D-alanyl-D-alanine + UDP  (cytosol)
   Genes: lxy:O159_16300 or pdc:CDIF630_02905

7. UDP-N-acetylmuramoyl-L-alanyl-D-glutamate:L-lysine ligase, EC 6.3.2.7
   ATP + L-Lysine + UDP-N-acetylmuramoyl-L-alanyl-D-glutamate -> UDP-N-acetylmuramoyl-L-alanyl-gamma-D-glutamyl-L-lysine + ADP + Phosphate + H+  (cytosol)

8. UDP-N-acetylmuramoyl-L-alanyl-D-glutamyl-L-lysine:alanyl-D-alanine, EC 6.3.2.10
   UDP-N-acetylmuramoyl-L-alanyl-gamma-D-glutamyl-L-lysine + ATP + Ala-Ala -> UDPMurAc(oyl-L-Ala-D-gamma-Glu-L-Lys-D-Ala-D-Ala) + ADP + Phosphate + H+  (cytosol)

Subsystem: Peptidoglycan biosynthesis